Cardiolipin Biosynthesis CL(i-12:0/i-12:0/16:0/23:0) (SMP0375895)

Organism: Homo sapiens
Category: Metabolite Pathway / Metabolic

Description:
Cardiolipin (CL) is an important component of the inner mitochondrial membrane where it constitutes about 20% of the total lipid composition. It is essential for the optimal function of numerous enzymes that are involved in mitochondrial energy metabolism (Wikipedia). Cardiolipin biosynthesis occurs mainly in the mitochondria, but there also exists an alternative synthesis route for CDP-diacylglycerol that takes place in the endoplasmic reticulum. This second route may supplement this pathway. All membrane-localized enzymes are coloured dark green in the image. First, dihydroxyacetone phosphate (or glycerone phosphate) from glycolysis is used by the cytosolic enzyme glycerol-3-phosphate dehydrogenase [NAD(+)] to synthesize sn-glycerol 3-phosphate. Second, the mitochondrial outer membrane enzyme glycerol-3-phosphate acyltransferase esterifies an acyl-group to the sn-1 position of sn-glycerol 3-phosphate to form 1-acyl-sn-glycerol 3-phosphate (lysophosphatidic acid or LPA). Third, the enzyme 1-acyl-sn-glycerol-3-phosphate acyltransferase converts LPA into phosphatidic acid (PA or 1,2-diacyl-sn-glycerol 3-phosphate) by esterifying an acyl-group to the sn-2 position of the glycerol backbone. PA is then transferred to the inner mitochondrial membrane to continue cardiolipin synthesis. Fourth, magnesium-dependent phosphatidate cytidylyltransferase catalyzes the conversion of PA into CDP-diacylglycerol. Fifth, CDP-diacylglycerol--glycerol-3-phosphate 3-phosphatidyltransferase synthesizes phosphatidylglycerophosphate (PGP). Sixth, phosphatidylglycerophosphatase and protein-tyrosine phosphatase dephosphorylates PGP to form phosphatidylglycerol (PG). Last, cardiolipin synthase catalyzes the synthesis of cardiolipin by transferring a phosphatidyl group from a second CDP-diacylglycerol to PG. It requires a divalent metal cation cofactor.

Reactions among these elements:
1. Dihydroxyacetone phosphate + NADH => Glycerol 3-phosphate + NAD; catalysed by Glycerol-3-phosphate dehydrogenase [NAD(+)], cytoplasmic (GPD1)
2. Isododecanoyl-CoA + Glycerol 3-phosphate => Coenzyme A + LysoPA(i-12:0/0:0); catalysed by Glycerol-3-phosphate acyltransferase (GPAM)
3. LysoPA(i-12:0/0:0) + Isododecanoyl-CoA => PA(i-12:0/i-12:0) + Coenzyme A; catalysed by 1-Acyl-sn-glycerol-3-phosphate acyltransferase epsilon (AGPAT5)
4. Cytidine triphosphate + PA(i-12:0/i-12:0) => Pyrophosphate + CDP-DG(i-12:0/i-12:0); catalysed by Phosphatidate cytidylyltransferase 2 (CDS2)
5. CDP-DG(i-12:0/i-12:0) + Glycerol 3-phosphate => PGP(i-12:0/i-12:0) + Cytidine monophosphate; catalysed by CDP-diacylglycerol--glycerol-3-phosphate 3-phosphatidyltransferase, mitochondrial (PGS1)

Proteins:
Glycerol-3-phosphate dehydrogenase [NAD(+)], cytoplasmic (GPD1, P21695); 1-Acyl-sn-glycerol-3-phosphate acyltransferase epsilon (AGPAT5, Q9NUQ2); Phosphatidate cytidylyltransferase 2 (CDS2, O95674); CDP-diacylglycerol--glycerol-3-phosphate 3-phosphatidyltransferase, mitochondrial (PGS1, Q32NB8); Phosphatidylglycerophosphatase and protein-tyrosine phosphatase 1 (PTPMT1, Q8WUK0); Cardiolipin synthase (CRLS1, Q9UJA2); Glycerol-3-phosphate acyltransferase

Genes in the diagram:
GPAM

Metabolites:
CDP-DG(i-12:0/i-12:0); Coenzyme A; Cytidine monophosphate; Cytidine triphosphate; Dihydroxyacetone phosphate; Glycerol 3-phosphate; Hydrogen Ion; Isododecanoyl-CoA; LysoPA(i-12:0/0:0); NAD; NADH; PA(i-12:0/i-12:0); PG(16:0/16:0); PGP(i-12:0/i-12:0); Phosphate; Pyrophosphate; Water

References:
PMID 16678169, PMID 21173190, PMID 22409430, PMID 16460752, PMID 24549054, PMID 7772607, PMID 14702039, PMID 17974005